One subsystem of blankName (saracardoso/Metabolic_Models), a genome-scale metabolic model of Homo sapiens: 169 reactions and 205 genes (part 1 of 2).

- H+ + leukotriene C4 -> 5-L-gamma-glutamyl + LTD4 in the extracellular. MAR01084 (EC 2.3.2.2), encoded by GGT5 or GGT1 or GGTLC2 or GGT7 or GGT2P or GGTLC1 or GGT6. PMID 6122208. MetaNetX MNXR113275. Closed in the default model.
- H2O + LTD4 -> glycine + leukotriene E4 in the extracellular. MAR01085 (EC 3.4.13.19), encoded by DPEP1 or DPEP3 or DPEP2. PMID 3563417, 6293969. KEGG R05055; MetaNetX MNXR109294. Closed in the default model.
- CoA + H+ + N-acetyl-LTE4 <-> acetyl-CoA + leukotriene E4 in the cytosol. MAR01088 (EC 2.3.1.-), encoded by ZDHHC6 or HHAT or LPCAT2 or NAT14 or SH3GLB1 or ZDHHC8 or PNPLA3 or NAA10 or PORCN or ZDHHC15 or PLA2G15 or ZDHHC2 or YKT6 or NAT9 or NAA40 or LPCAT3 or NAA50 or NAA60 or LPGAT1 or MBOAT7 or PLAAT2 or NAT10 or ZDHHC4 or ESCO1 or MBOAT2 or NAT8 or LIPT1 or LPCAT1 or ZDHHC7 or ZDHHC5 or ZDHHC1 or ZDHHC12 or ZDHHC3 or ZDHHC19 or NAT16 or ZDHHC16 or ESCO2 or MBOAT1 or LCLAT1 or NAA20 or ZDHHC24 or ZDHHC14 or ZDHHC21 or LPCAT4 or ZDHHC13 or ZDHHC22 or MBOAT4 or ZDHHC20 or DGAT2L6 or ZDHHC23 or SATL1 or ZDHHC17 or ZDHHC9 or ZDHHC11 or GLYATL3 or ZDHHC18 or ZDHHC11B or NAA80. PMID 9870464, 9755286, 10833489, 9526099. MetaNetX MNXR103657.
- H+ + leukotriene E4 -> 11-trans-LTE4 in the cytosol. MAR01087, no gene assigned.
- CoA + H+ + N-acetyl-LTE4 <-> acetyl-CoA + leukotriene E4 in the nucleus. MAR01091 (EC 2.3.1.-), encoded by ZDHHC6 or HHAT or LPCAT2 or NAT14 or SH3GLB1 or ZDHHC8 or PNPLA3 or NAA10 or PORCN or ZDHHC15 or PLA2G15 or ZDHHC2 or YKT6 or NAT9 or NAA40 or LPCAT3 or NAA50 or NAA60 or LPGAT1 or MBOAT7 or PLAAT2 or NAT10 or ZDHHC4 or ESCO1 or MBOAT2 or NAT8 or LIPT1 or LPCAT1 or ZDHHC7 or ZDHHC5 or ZDHHC1 or ZDHHC12 or ZDHHC3 or ZDHHC19 or NAT16 or ZDHHC16 or ESCO2 or MBOAT1 or LCLAT1 or NAA20 or ZDHHC24 or ZDHHC14 or ZDHHC21 or LPCAT4 or ZDHHC13 or ZDHHC22 or MBOAT4 or ZDHHC20 or DGAT2L6 or ZDHHC23 or SATL1 or ZDHHC17 or ZDHHC9 or ZDHHC11 or GLYATL3 or ZDHHC18 or ZDHHC11B or NAA80. PMID 9870464, 9755286, 10833489, 9526099. MetaNetX MNXR103657.
- 5,6-epoxytetraene + H2O + NADP+ <-> H+ + leukotriene A4 + NADPH + O2 in the cytosol. MAR01093 (EC 1.13.11.31, 1.13.11.34), encoded by ALOX5 or ALOX12. PMID 10224163, 9870464, 11323741. MetaNetX MNXR103781.
- H2O + leukotriene A4 -> leukotriene B4 in the cytosol. MAR01080 (EC 3.3.2.6, 3.4.11.6), encoded by LTA4H or RNPEP. PMID 6490615, 2995393. Rhea 22325, 22324; KEGG R03057; MetaNetX MNXR107919.
- leukotriene B4 + NAD+ -> 12-keto-LTB4 + H+ + NADH in the cytosol. MAR01100 (EC 1.1.1.184), encoded by DHRS4 or CBR1 or CBR3. PMID 9862787, 11368003, 9799565. KEGG R03863; MetaNetX MNXR103764, MNXR108484.
- 12-keto-LTB4 + H+ + NADPH + O2 -> 12-oxo-20-hydroxy-LTB4 + H2O + NADP+ in the cytosol. MAR01107 (EC 1.14.13.30), encoded by CYP4F11 or CYP4F22 or CYP4F2 or CYP4F8 or CYP4F3. PMID 9799565, 9862787, 11368003. MetaNetX MNXR103772.
- 12-oxo-20-hydroxy-LTB4 + H+ + NADPH + O2 -> 12-oxo-20-dihydroxy-LTB4 + H2O + NADP+ in the cytosol. MAR01109 (EC 1.14.13.30), encoded by CYP4F11 or CYP4F22 or CYP4F2 or CYP4F8 or CYP4F3. PMID 9799565, 9862787, 11368003. MetaNetX MNXR103773.
- 12-oxo-20-dihydroxy-LTB4 + H+ + NADPH + O2 -> 12-oxo-20-trihydroxy-LTB4 + H2O + NADP+ in the cytosol. MAR01111 (EC 1.14.13.30), encoded by CYP4F11 or CYP4F22 or CYP4F2 or CYP4F8 or CYP4F3. PMID 9799565, 9862787, 11368003. MetaNetX MNXR103774.
- 12-oxo-20-carboxy-LTB4 + H+ + H2O <-> 12-oxo-20-trihydroxy-LTB4 in the cytosol. MAR01114, no gene assigned. PMID 9799565, 9862787, 11368003. MetaNetX MNXR103776.
- 12,20-dioxo-LTB4 + H2O <-> 12-oxo-20-dihydroxy-LTB4 in the cytosol. MAR01113, no gene assigned. PMID 9799565, 9862787, 11368003. MetaNetX MNXR103775.
- 12-keto-LTB4 + GSH <-> 12-oxo-c-LTB3 in the cytosol. MAR01119 (EC 2.5.1.18), encoded by MGST1 or GSTO2 or GSTP1 or MGST2 or GSTT2 or GSTZ1 or GSTT2B or GSTM1 or GSTM5 or GSTM3 or MGST3 or PTGES or GSTO1 or HPGDS or GSTM4 or GSTA4 or GSTA3 or GSTA5 or GSTK1 or GSTM2 or GSTA1 or GSTA2. PMID 8244977. MetaNetX MNXR103551.
- 10,11-dihydro-12R-hydroxy-LTC4 + NADP+ <-> 12-oxo-c-LTB3 + H+ + NADPH in the cytosol. MAR01123 (EC 1.1.1.184), encoded by DHRS4 or CBR1 or CBR3. PMID 8244977. MetaNetX MNXR103552.
- 12-keto-LTB4 + H+ + NADH -> 10,11-dihydro-12-oxo-LTB4 + NAD+ in the cytosol. MAR01228 (EC 1.3.1.-), encoded by PTGR1 or HSD17B12 or TECRL. PMID 9862787, 8244977. MetaNetX MNXR103897. Closed in the default model.
- 10,11-dihydro-12-oxo-LTB4 + H+ + NADPH -> 10,11-dihydro-LTB4 + NADP+ in the cytosol. MAR01231 (EC 1.1.1.184), encoded by DHRS4 or CBR1 or CBR3. PMID 9862787, 8244977. MetaNetX MNXR103900. Closed in the default model.
- 10,11-dihydro-LTB4 + H+ + NADPH + O2 -> 20-OH-10,11-dihydro-LTB4 + H2O + NADP+ in the cytosol. MAR01234 (EC 1.14.13.30), encoded by CYP4F11 or CYP4F22 or CYP4F2 or CYP4F8 or CYP4F3. PMID 9862787, 8244977. MetaNetX MNXR103902. Closed in the default model.
- 20-OH-10,11-dihydro-LTB4 + H+ + NADPH + O2 -> 10,11-dihydro-20-dihydroxy-LTB4 + H2O + NADP+ in the cytosol. MAR01236 (EC 1.14.13.30), encoded by CYP4F11 or CYP4F22 or CYP4F2 or CYP4F8 or CYP4F3. PMID 9862787, 8244977. MetaNetX MNXR103904.
- 10,11-dihydro-20-dihydroxy-LTB4 + H+ + NADPH + O2 -> 10,11-dihydro-20-trihydroxy-LTB4 + H2O + NADP+ in the cytosol. MAR01238 (EC 1.14.13.30), encoded by CYP4F11 or CYP4F22 or CYP4F2 or CYP4F8 or CYP4F3. PMID 9862787, 8244977. MetaNetX MNXR103903.
- 10,11-dihydro-20-trihydroxy-LTB4 <-> 20-COOH-10,11-dihydro-LTB4 + H+ + H2O in the cytosol. MAR01241, no gene assigned. MetaNetX MNXR103905.
- 20-COOH-10,11-dihydro-LTB4 + NADP+ -> 20-COOH-LTB4 + H+ + NADPH in the cytosol. MAR01244 (EC 1.1.1.184), encoded by DHRS4 or CBR1 or CBR3. PMID 9862787, 8847485. MetaNetX MNXR103987. Closed in the default model.
- 20-COOH-LTB4 + 2 H+ + NADH <-> 20-oxo-LTB4 + H2O + NAD+ in the cytosol. MAR01132 (EC 1.2.1.3), encoded by ALDH3A2 or ALDH2 or ALDH1B1 or ALDH9A1 or ALDH7A1. PMID 9799565, 9862787, 11368003. MetaNetX MNXR103766.
- 20-OH-LTB4 + NAD+ <-> 20-oxo-LTB4 + H+ + NADH in the cytosol. MAR01129 (EC 1.1.1.1), encoded by ADHFE1 or ADH6 or ADH1A or ADH7 or ADH1B or ADH5 or ADH4 or ADH1C. PMID 9862787, 11368003, 9799565. MetaNetX MNXR103765.
- 20-COOH-LTB4 + ATP + CoA -> 20-CoA-20-oxo-LTB4 + AMP + PPi in the cytosol. MAR01248 (EC 6.2.1.3), encoded by ACSL4 or ACSBG1 or ACSL3 or ACSBG2 or SLC27A2 or ACSL1 or ACSL6 or ACSL5 or MEIKIN. PMID 9784915. MetaNetX MNXR103965. Closed in the default model.
- 10,11-dihydro-LTB4-CoA + AMP + PPi <-> 10,11-dihydro-LTB4 + ATP + CoA in the cytosol. MAR01263 (EC 6.2.1.3), encoded by ACSL4 or ACSBG1 or ACSL3 or ACSBG2 or SLC27A2 or ACSL1 or ACSL6 or ACSL5 or MEIKIN. PMID 9784915. MetaNetX MNXR103910.
- 10,11-dihydro-12-epi-LTB4 <-> 10,11-dihydro-LTB4 in the cytosol. MAR01285, no gene assigned. PMID 9862787, 8244977. MetaNetX MNXR103899.
- H+ + leukotriene B4 + NADPH + O2 -> 20-OH-LTB4 + H2O + NADP+ in the cytosol. MAR01126 (EC 1.14.13.30), encoded by CYP4F11 or CYP4F22 or CYP4F2 or CYP4F8 or CYP4F3. KEGG R03866; MetaNetX MNXR108486.
- 20-OH-LTB4 + H+ + NADPH + O2 -> 20-dihydroxy-LTB4 + H2O + NADP+ in the cytosol. MAR01137 (EC 1.14.13.30), encoded by CYP4F11 or CYP4F22 or CYP4F2 or CYP4F8 or CYP4F3. PMID 9799565, 9862787, 11368003. KEGG R03866; MetaNetX MNXR103768.
- 20-dihydroxy-LTB4 + H+ + NADPH + O2 -> 20-trihydroxy-LTB4 + H2O + NADP+ in the cytosol. MAR01139 (EC 1.14.13.30), encoded by CYP4F11 or CYP4F22 or CYP4F2 or CYP4F8 or CYP4F3. PMID 9799565, 9862787, 11368003. MetaNetX MNXR103769.
- GSH + leukotriene A4 -> leukotriene C4 in the cytosol. MAR01081 (EC 4.4.1.20), encoded by LTC4S. PMID 8052639, 7937884. Rhea 17619, 17617; KEGG R03059; MetaNetX MNXR101248.
- H2O + leukotriene C4 -> glutamate + LTD4 in the cytosol. MAR04796 (EC 2.3.2.2), encoded by GGT5 or GGT1 or GGTLC2 or GGT7 or GGT2P or GGT6 or GGTLC3. PMID 1968061. KEGG R09875; MetaNetX MNXR100134, MNXR108487. Closed in the default model.
- H2O + leukotriene A4 -> 12-epi-LTB4 in the cytosol. MAR01092, no gene assigned.
- H+ + leukotriene A4 + NADPH + O2 -> 5,6-epoxytetraene + H2O + NADP+ in the nucleus. MAR01096 (EC 1.13.11.31, 1.13.11.34), encoded by ALOX5 or ALOX12. PMID 10224163, 9870464, 11323741. MetaNetX MNXR103781.
- 13,14-dihydro-15-oxo-lipoxin A4 + NADP+ <-> 15-oxo-lipoxin A4 + H+ + NADPH in the cytosol. MAR01098 (EC 1.1.1.-), encoded by HSD17B14 or HSD3B7 or DHRS2 or HTATIP2 or RDH10 or MDH1B or RDH12 or CBR4 or CTBP1 or RDH13 or BDH2 or HSD11B1L or SDR9C7 or SDR16C5 or HSD11B2 or SDR42E2 or SDR42E1 or WWOX or AKR1C1 or ADH5 or AKR1B10 or HSD17B11 or AKR1C4 or HSD17B8 or AKR1B15 or RDH14. PMID 10837478. MetaNetX MNXR103587.
- 15-oxo-lipoxin A4 + H+ + NADH <-> lipoxin A4 + NAD+ in the cytosol. MAR01097 (EC 1.1.1.141), encoded by HPGD.
- 13,14-dihydro-15-oxo-lipoxin A4 + H+ + NADPH <-> 13,14-dihydro-lipoxin A4 + NADP+ in the cytosol. MAR01099 (EC 1.1.1.141), encoded by HPGD.
- leukotriene B4 + NAD+ -> 12-keto-LTB4 + H+ + NADH in the mitochondria. MAR01101 (EC 1.1.1.184), encoded by DHRS4 or CBR1 or CBR3. PMID 9862787, 11368003, 9799565. KEGG R03863; MetaNetX MNXR103764, MNXR108484. Closed in the default model.
- 12-keto-LTB4 + GSH <-> 12-oxo-c-LTB3 in the mitochondria. MAR01120 (EC 2.5.1.18), encoded by MGST1 or GSTO2 or GSTP1 or MGST2 or GSTT2 or GSTZ1 or GSTT2B or GSTM1 or GSTM5 or GSTM3 or MGST3 or PTGES or GSTO1 or HPGDS or GSTM4 or GSTA4 or GSTA3 or GSTA5 or GSTK1 or GSTM2 or GSTA1 or GSTA2. PMID 8244977. MetaNetX MNXR103551.
- 10,11-dihydro-12R-hydroxy-LTC4 + NADP+ <-> 12-oxo-c-LTB3 + H+ + NADPH in the mitochondria. MAR01124 (EC 1.1.1.184), encoded by DHRS4 or CBR1 or CBR3. PMID 8244977. MetaNetX MNXR103552.
- 12-keto-LTB4 + H+ + NADH -> 10,11-dihydro-12-oxo-LTB4 + NAD+ in the mitochondria. MAR01229 (EC 1.3.1.-), encoded by PTGR1 or HSD17B12 or TECRL. PMID 9862787, 8244977. MetaNetX MNXR103898. Closed in the default model.
- 10,11-dihydro-12-oxo-LTB4 + H+ + NADPH -> 10,11-dihydro-LTB4 + NADP+ in the mitochondria. MAR01232 (EC 1.1.1.184), encoded by DHRS4 or CBR1 or CBR3. PMID 9862787, 8244977. MetaNetX MNXR103901. Closed in the default model.
- leukotriene B4 + NADP+ -> 12-keto-LTB4 + H+ + NADPH in the mitochondria. MAR01102 (EC 1.1.1.184), encoded by DHRS4 or CBR1 or CBR3. PMID 7929234, 1326548. KEGG R03864; MetaNetX MNXR103916, MNXR108485.
- leukotriene B4 + NAD+ -> 12-keto-LTB4 + H+ + NADH in the endoplasmic reticulum. MAR01103 (EC 1.1.1.184), encoded by DHRS4 or CBR1 or CBR3. PMID 9862787, 11368003, 9799565. KEGG R03863; MetaNetX MNXR103764, MNXR108484.
- 12-keto-LTB4 + H+ + NADPH + O2 -> 12-oxo-20-hydroxy-LTB4 + H2O + NADP+ in the endoplasmic reticulum. MAR01108 (EC 1.14.13.30), encoded by CYP4F11 or CYP4F22 or CYP4F2 or CYP4F8 or CYP4F3. PMID 9799565, 9862787, 11368003. MetaNetX MNXR103772.
- 12-oxo-20-hydroxy-LTB4 + H+ + NADPH + O2 -> 12-oxo-20-dihydroxy-LTB4 + H2O + NADP+ in the endoplasmic reticulum. MAR01110 (EC 1.14.13.30), encoded by CYP4F11 or CYP4F22 or CYP4F2 or CYP4F8 or CYP4F3. PMID 9799565, 9862787, 11368003. MetaNetX MNXR103773.
- 12-oxo-20-dihydroxy-LTB4 + H+ + NADPH + O2 -> 12-oxo-20-trihydroxy-LTB4 + H2O + NADP+ in the endoplasmic reticulum. MAR01112 (EC 1.14.13.30), encoded by CYP4F11 or CYP4F22 or CYP4F2 or CYP4F8 or CYP4F3. PMID 9799565, 9862787, 11368003. MetaNetX MNXR103774.
- 12-oxo-20-carboxy-LTB4 + H+ + H2O <-> 12-oxo-20-trihydroxy-LTB4 in the endoplasmic reticulum. MAR01115, no gene assigned. PMID 9799565, 9862787, 11368003.
- 12-keto-LTB4 + GSH <-> 12-oxo-c-LTB3 in the endoplasmic reticulum. MAR01121 (EC 2.5.1.18), encoded by MGST1 or GSTO2 or GSTP1 or MGST2 or GSTT2 or GSTZ1 or GSTT2B or GSTM1 or GSTM5 or GSTM3 or MGST3 or PTGES or GSTO1 or HPGDS or GSTM4 or GSTA4 or GSTA3 or GSTA5 or GSTK1 or GSTM2 or GSTA1 or GSTA2. PMID 8244977. MetaNetX MNXR103551.
- leukotriene B4 + NADP+ -> 12-keto-LTB4 + H+ + NADPH in the peroxisome. MAR01105 (EC 1.1.1.184), encoded by DHRS4 or CBR1 or CBR3. PMID 7929234, 1326548. KEGG R03864; MetaNetX MNXR103916, MNXR108485.
- 12-keto-LTB4 + GSH <-> 12-oxo-c-LTB3 in the peroxisome. MAR01122 (EC 2.5.1.18), encoded by MGST1 or GSTO2 or GSTP1 or MGST2 or GSTT2 or GSTZ1 or GSTT2B or GSTM1 or GSTM5 or GSTM3 or MGST3 or PTGES or GSTO1 or HPGDS or GSTM4 or GSTA4 or GSTA3 or GSTA5 or GSTK1 or GSTM2 or GSTA1 or GSTA2. PMID 8244977. MetaNetX MNXR103551.
- 10,11-dihydro-12R-hydroxy-LTC4 + NADP+ <-> 12-oxo-c-LTB3 + H+ + NADPH in the peroxisome. MAR01125 (EC 1.1.1.184), encoded by DHRS4 or CBR1 or CBR3. PMID 8244977. MetaNetX MNXR103552.
- 12-keto-LTB4 + H+ + NADH -> 10,11-dihydro-12-oxo-LTB4 + NAD+ in the peroxisome. MAR01230 (EC 1.3.1.-), encoded by PTGR1 or HSD17B12 or TECRL. PMID 9862787, 8244977. MetaNetX MNXR103898.
- 10,11-dihydro-12-oxo-LTB4 + H+ + NADPH -> 10,11-dihydro-LTB4 + NADP+ in the peroxisome. MAR01233 (EC 1.1.1.184), encoded by DHRS4 or CBR1 or CBR3. PMID 9862787, 8244977. MetaNetX MNXR103901. Closed in the default model.
- 10,11-dihydro-12-epi-LTB4 + NADP+ <-> 10,11-dihydro-12-oxo-LTB4 + H+ + NADPH in the peroxisome. MAR01282 (EC 1.1.1.184), encoded by DHRS4 or CBR1 or CBR3.
- leukotriene B4 + NAD+ -> 12-keto-LTB4 + H+ + NADH in the peroxisome. MAR01106 (EC 1.1.1.184), encoded by DHRS4 or CBR1 or CBR3. PMID 9862787, 11368003, 9799565. KEGG R03863; MetaNetX MNXR103764, MNXR108484. Closed in the default model.
- 12-oxo-10,11-dihydro-20-COOH-LTB4 + NADP+ <-> 12-oxo-20-carboxy-LTB4 + H+ + NADPH in the cytosol. MAR01116 (EC 1.1.1.184), encoded by DHRS4 or CBR1 or CBR3. PMID 8244977, 9862787. MetaNetX MNXR103986.
- 12-oxo-10,11-dihydro-20-COOH-LTB4 + NADP+ <-> 12-oxo-20-carboxy-LTB4 + H+ + NADPH in the endoplasmic reticulum. MAR01117 (EC 1.1.1.184), encoded by DHRS4 or CBR1 or CBR3. PMID 8244977, 9862787. MetaNetX MNXR103986.
- H+ + leukotriene B4 + NADPH + O2 -> 20-OH-LTB4 + H2O + NADP+ in the mitochondria. MAR01127 (EC 1.14.13.30), encoded by CYP4F11 or CYP4F22 or CYP4F2 or CYP4F8 or CYP4F3. KEGG R03866; MetaNetX MNXR108486. Closed in the default model.
- 20-OH-LTB4 + NAD+ -> 20-oxo-LTB4 + H+ + NADH in the mitochondria. MAR01130 (EC 1.1.1.1), encoded by ADHFE1 or ADH6 or ADH1A or ADH7 or ADH1B or ADH5 or ADH4 or ADH1C. PMID 9862787, 11368003, 9799565. MetaNetX MNXR103765. Closed in the default model.
- H+ + leukotriene B4 + NADPH + O2 -> 20-OH-LTB4 + H2O + NADP+ in the endoplasmic reticulum. MAR01128 (EC 1.14.13.30), encoded by CYP4F11 or CYP4F22 or CYP4F2 or CYP4F8 or CYP4F3. KEGG R03866; MetaNetX MNXR108486. Closed in the default model.
- 20-OH-LTB4 + NAD+ -> 20-oxo-LTB4 + H+ + NADH in the endoplasmic reticulum. MAR01131 (EC 1.1.1.1), encoded by ADHFE1 or ADH6 or ADH1A or ADH7 or ADH1B or ADH5 or ADH4 or ADH1C. PMID 9862787, 11368003, 9799565. MetaNetX MNXR103765. Closed in the default model.
- 20-OH-LTB4 + H+ + NADPH + O2 -> 20-dihydroxy-LTB4 + H2O + NADP+ in the endoplasmic reticulum. MAR01138 (EC 1.14.13.30), encoded by CYP4F11 or CYP4F22 or CYP4F2 or CYP4F8 or CYP4F3. PMID 9799565, 9862787, 11368003. KEGG R03866; MetaNetX MNXR103768. Closed in the default model.
- 20-dihydroxy-LTB4 -> 20-oxo-LTB4 + H2O in the endoplasmic reticulum. MAR01136, no gene assigned. PMID 9799565, 9862787, 11368003. MetaNetX MNXR103771. Closed in the default model.
- 20-dihydroxy-LTB4 + H+ + NADPH + O2 -> 20-trihydroxy-LTB4 + H2O + NADP+ in the endoplasmic reticulum. MAR01140 (EC 1.14.13.30), encoded by CYP4F11 or CYP4F22 or CYP4F2 or CYP4F8 or CYP4F3. PMID 9799565, 9862787, 11368003. MetaNetX MNXR103769. Closed in the default model.
- 20-COOH-LTB4 + 2 H+ + NADH -> 20-oxo-LTB4 + H2O + NAD+ in the endoplasmic reticulum. MAR01134 (EC 1.2.1.3), encoded by ALDH3A2 or ALDH2 or ALDH1B1 or ALDH9A1 or ALDH7A1. PMID 9799565, 9862787, 11368003. MetaNetX MNXR103766. Closed in the default model.
- 20-COOH-LTB4 + H+ + H2O -> 20-trihydroxy-LTB4 in the endoplasmic reticulum. MAR01142, no gene assigned. PMID 9799565, 9862787, 11368003. MetaNetX MNXR103770. Closed in the default model.
- 5-oxo-6-trans-LTB4 + H+ + NADPH <-> 6-trans-LTB4 + NADP+ in the cytosol. MAR01146 (EC 1.1.1.184), encoded by DHRS4 or CBR1 or CBR3. PMID 9694844. MetaNetX MNXR103868.
- 5-oxo-6-trans-LTB4 + H+ + NADPH <-> 6-trans-LTB4 + NADP+ in the mitochondria. MAR01147 (EC 1.1.1.184), encoded by DHRS4 or CBR1 or CBR3. PMID 9694844. MetaNetX MNXR103869.
- 5-oxo-6-trans-LTB4 + H+ + NADPH <-> 6-trans-LTB4 + NADP+ in the peroxisome. MAR01148 (EC 1.1.1.184), encoded by DHRS4 or CBR1 or CBR3. PMID 9694844. MetaNetX MNXR103869.
- 5-oxo-6-trans-LTB4 + H+ + NADPH <-> 6,7-dihydro-5-oxo-LTB4 + NADP+ in the cytosol. MAR01149, encoded by CYP3A43 or CYP2D6 or CYP3A5 or CYP2C18 or CYP2E1 or CYP2J2 or CYP19A1 or CYP1B1 or CYP2C9 or CYP2C8 or CYP1A1 or CYP1A2 or CYP4B1 or CYP2U1 or CYP3A4 or CYP3A7 or CYP2S1 or CYP4F11 or CYP4Z1 or CYP4F12 or CYP4X1 or CYP4F8 or CYP2B6 or CYP2F1 or CYP2A13 or CYP2A7 or CYP2A6 or CYP3A7-CYP3A51P. MetaNetX MNXR103870.
- 6,7-dihydro-5-oxo-LTB4 + H+ + NADPH <-> 6,7-dihydro-LTB4 + NADP+ in the cytosol. MAR01153 (EC 1.14.14.1), encoded by CYP3A43 or CYP2D6 or CYP3A5 or CYP2C18 or CYP2E1 or CYP2J2 or CYP19A1 or CYP1B1 or CYP2C9 or CYP2C8 or CYP1A1 or CYP1A2 or CYP4B1 or CYP2U1 or CYP3A4 or CYP3A7 or CYP2C19 or CYP2S1 or CYP4F11 or CYP4Z1 or CYP4F12 or CYP4X1 or CYP4F8 or CYP2B6 or CYP2F1 or CYP2A13 or CYP2A7 or CYP2A6 or CYP3A7-CYP3A51P. PMID 9694844. MetaNetX MNXR103871.
- 5-oxo-12(R)-hydroxy-eicosa-(8E,10E,14Z)-trienoyl-CoA + AMP + PPi <-> 6,7-dihydro-5-oxo-LTB4 + ATP + CoA in the cytosol. MAR01157 (EC 6.2.1.3), encoded by ACSL4 or ACSBG1 or ACSL3 or ACSBG2 or SLC27A2 or ACSL1 or ACSL6 or ACSL5 or MEIKIN. PMID 9784915. MetaNetX MNXR103873.
- 5-oxo-6-trans-LTB4 + H+ + NADPH <-> 6,7-dihydro-5-oxo-LTB4 + NADP+ in the mitochondria. MAR01150, encoded by CYP3A43 or CYP2D6 or CYP3A5 or CYP2C18 or CYP2E1 or CYP2J2 or CYP19A1 or CYP1B1 or CYP2C9 or CYP2C8 or CYP1A1 or CYP1A2 or CYP4B1 or CYP2U1 or CYP3A4 or CYP3A7 or CYP2S1 or CYP4F11 or CYP4Z1 or CYP4F12 or CYP4X1 or CYP4F8 or CYP2B6 or CYP2F1 or CYP2A13 or CYP2A7 or CYP2A6 or CYP3A7-CYP3A51P. MetaNetX MNXR103870.
- 6,7-dihydro-5-oxo-LTB4 + H+ + NADPH <-> 6,7-dihydro-LTB4 + NADP+ in the mitochondria. MAR01154 (EC 1.14.14.1), encoded by CYP3A43 or CYP2D6 or CYP3A5 or CYP2C18 or CYP2E1 or CYP2J2 or CYP19A1 or CYP1B1 or CYP2C9 or CYP2C8 or CYP1A1 or CYP1A2 or CYP4B1 or CYP2U1 or CYP3A4 or CYP3A7 or CYP2C19 or CYP2S1 or CYP4F11 or CYP4Z1 or CYP4F12 or CYP4X1 or CYP4F8 or CYP2B6 or CYP2F1 or CYP2A13 or CYP2A7 or CYP2A6 or CYP3A7-CYP3A51P. PMID 9694844.
- 5-oxo-6-trans-LTB4 + H+ + NADPH <-> 6,7-dihydro-5-oxo-LTB4 + NADP+ in the endoplasmic reticulum. MAR01151, encoded by CYP3A43 or CYP2D6 or CYP3A5 or CYP2C18 or CYP2E1 or CYP2J2 or CYP19A1 or CYP1B1 or CYP2C9 or CYP2C8 or CYP1A1 or CYP1A2 or CYP4B1 or CYP2U1 or CYP3A4 or CYP3A7 or CYP2S1 or CYP4F11 or CYP4Z1 or CYP4F12 or CYP4X1 or CYP4F8 or CYP2B6 or CYP2F1 or CYP2A13 or CYP2A7 or CYP2A6 or CYP3A7-CYP3A51P. MetaNetX MNXR103870.
- 6,7-dihydro-5-oxo-LTB4 + H+ + NADPH <-> 6,7-dihydro-LTB4 + NADP+ in the endoplasmic reticulum. MAR01155 (EC 1.14.14.1), encoded by CYP3A43 or CYP2D6 or CYP3A5 or CYP2C18 or CYP2E1 or CYP2J2 or CYP19A1 or CYP1B1 or CYP2C9 or CYP2C8 or CYP1A1 or CYP1A2 or CYP4B1 or CYP2U1 or CYP3A4 or CYP3A7 or CYP2C19 or CYP2S1 or CYP4F11 or CYP4Z1 or CYP4F12 or CYP4X1 or CYP4F8 or CYP2B6 or CYP2F1 or CYP2A13 or CYP2A7 or CYP2A6 or CYP3A7-CYP3A51P. PMID 9694844. MetaNetX MNXR103871.
- 5-oxo-6-trans-LTB4 + H+ + NADPH <-> 6,7-dihydro-5-oxo-LTB4 + NADP+ in the peroxisome. MAR01152, encoded by CYP3A43 or CYP2D6 or CYP3A5 or CYP2C18 or CYP2E1 or CYP2J2 or CYP19A1 or CYP1B1 or CYP2C9 or CYP2C8 or CYP1A1 or CYP1A2 or CYP4B1 or CYP2U1 or CYP3A4 or CYP3A7 or CYP2S1 or CYP4F11 or CYP4Z1 or CYP4F12 or CYP4X1 or CYP4F8 or CYP2B6 or CYP2F1 or CYP2A13 or CYP2A7 or CYP2A6 or CYP3A7-CYP3A51P. MetaNetX MNXR103870.
- 6,7-dihydro-5-oxo-LTB4 + H+ + NADPH <-> 6,7-dihydro-LTB4 + NADP+ in the peroxisome. MAR01156 (EC 1.14.14.1), encoded by CYP3A43 or CYP2D6 or CYP3A5 or CYP2C18 or CYP2E1 or CYP2J2 or CYP19A1 or CYP1B1 or CYP2C9 or CYP2C8 or CYP1A1 or CYP1A2 or CYP4B1 or CYP2U1 or CYP3A4 or CYP3A7 or CYP2C19 or CYP2S1 or CYP4F11 or CYP4Z1 or CYP4F12 or CYP4X1 or CYP4F8 or CYP2B6 or CYP2F1 or CYP2A13 or CYP2A7 or CYP2A6 or CYP3A7-CYP3A51P. PMID 9694844.
- 5-oxo-12(R)-hydroxy-eicosa-(8E,10E,14Z)-trienoyl-CoA + AMP + PPi <-> 6,7-dihydro-5-oxo-LTB4 + ATP + CoA in the peroxisome. MAR01160 (EC 6.2.1.3), encoded by ACSL4 or ACSBG1 or ACSL3 or ACSBG2 or SLC27A2 or ACSL1 or ACSL6 or ACSL5 or MEIKIN. PMID 9784915. MetaNetX MNXR103874.
- 5-oxo-12(R)-hydroxy-eicosa-(8E,10E,14Z)-trienoyl-CoA + AMP + PPi -> 6,7-dihydro-5-oxo-LTB4 + ATP + CoA in the mitochondria. MAR01158 (EC 6.2.1.3), encoded by ACSL4 or ACSBG1 or ACSL3 or ACSBG2 or SLC27A2 or ACSL1 or ACSL6 or ACSL5 or MEIKIN. PMID 9784915. MetaNetX MNXR103874. Closed in the default model.
- 5-oxo-12(R)-hydroxy-eicosa-(8E,10E,14Z)-trienoyl-CoA + AMP + PPi -> 6,7-dihydro-5-oxo-LTB4 + ATP + CoA in the endoplasmic reticulum. MAR01159 (EC 6.2.1.3), encoded by ACSL4 or ACSBG1 or ACSL3 or ACSBG2 or SLC27A2 or ACSL1 or ACSL6 or ACSL5 or MEIKIN. PMID 9784915. MetaNetX MNXR103874. Closed in the default model.

Subsystem: Leukotriene metabolism